iEco1345_Sakai (laurashub/BMI206IndividualProject): Methylglyoxal Metabolism
Organism: an organism or community that the file does not name
8 reactions and 10 genes.

- Aminoacetone + H2O + O2 => Hydrogen peroxide + Methylglyoxal + Ammonium in the cytosol. Aminoacetone:oxygen oxidoreductase(deaminating)(flavin-containing), encoded by NONE.
- H+ + Methylglyoxal + NADPH => Acetol + NADP+ in the cytosol. aldose reductase (methylglyoxal), encoded by (ECs3896) or (ECs0203) or (ECs2490) or (ECs3885).
- H2O + Methylglyoxal => H+ + D-Lactate in the cytosol. glyoxalase III, encoded by NONE.
- H+ + Methylglyoxal + NADH => D-Lactaldehyde + NAD+ in the cytosol. D-Lactaldehyde:NAD+ 1-oxidoreductase (EC 1.1.1.21), encoded by ECs4874.
- H+ + D-Lactaldehyde + NADH <=> (R)-Propane-1,2-diol + NAD+ in the cytosol. lacaldehyde reductase (R-propane-1,2-diol forming) (EC 1.1.1.77), encoded by NONE.
- Reduced glutathione + Methylglyoxal => (R)-S-Lactoylglutathione in the cytosol. lactoylglutathione lyase (EC 4.4.1.5), encoded by (ECs2360) or (ECs0189).
- H2O + (R)-S-Lactoylglutathione => Reduced glutathione + H+ + D-Lactate in the cytosol. hydroxyacylglutathione hydrolase (EC 3.1.2.6), encoded by ECs3692.
- Dihydroxyacetone phosphate => Methylglyoxal + Phosphate in the cytosol. methylglyoxal synthase (EC 4.2.3.3), encoded by ECs4686.

Genes: NONE, ECs3896, ECs0203, ECs2490, ECs3885, ECs3692, ECs4874, ECs2360, ECs0189, ECs4686